nodulatedPlant (diCenzo-Lab/011_2023_Soybean_FBA): genome-scale metabolic model of an organism or community that the file does not name
File nodulatedPlant.mat in the GitHub repository diCenzo-Lab/011_2023_Soybean_FBA.

The model has 3982 reactions, 3081 metabolites and 9841 genes. Metabolites by compartment: cytosol 1805, compartment p 749, mitochondrion 247, compartment x 174, extracellular space 94, vacuole 12.
The model file names no subsystems; reactions are grouped by the subsystem or pathway that their identifiers have in BiGG, VMH, KEGG or MetaCyc, so a group may be only a fragment of its pathway.

Subsystems (reactions, genes):
- Reactions with no subsystem: 2409, 8792
- Transport: 712, 173
- Exchange and demand reactions: 117, 0
- bja00230: 47, 42
- bja00240: 36, 31
- bja00330: 34, 31
- bja00061: 32, 35
- bja00564: 29, 21
- bja00071: 26, 45
- bja00400: 23, 32
- bja00190: 21, 56
- bja00350: 19, 15
- bja00520: 19, 25
- bja00280: 18, 49
- bja00290: 18, 29
- bja00680: 18, 58
- bja00750: 18, 8
- bja00910: 18, 69
- bja00760: 18, 14
- bja00360: 16, 31
- bja00340: 16, 15
- bja00790: 15, 9
- bja00620: 14, 21
- bja00630: 14, 24
- bja00270: 13, 14
- bja00540: 13, 8
- bja00770: 13, 29
- bja00710: 13, 25
- bja00640: 12, 21
- bja00860: 12, 11
- bja00250: 11, 14
- bja00670: 11, 8
- bja00550: 11, 14
- bja00480: 10, 18
- bja00040: 10, 7
- bja00030: 10, 21
- bja00650: 9, 14
- bja00920: 9, 17
- bja00740: 9, 6
- bja00500: 9, 7
- bja00010: 8, 24
- bja00260: 8, 18
- bja00051: 7, 3
- bja00300: 7, 19
- bja00052: 6, 4
- bja00410: 5, 16
- bja00020: 5, 14
- bja00561: 5, 9
- OF: 5, 22
- bja00053: 5, 8
- bja00270 bja00300: 3, 4
- bja00052 bja00500 bja00520: 3, 5
- bja00473: 2, 2
- bja00030 bja00051: 2, 6
- bja00410 bja00770: 2, 5
- bja00310 bja00380 bja00650: 2, 7
- bja00330 bja00910: 2, 6
- bja00630 bja00640: 2, 4
- bja00350 bja00650: 2, 2
- bja00072 bja00280 bja00310 bja00380 bja00620 bja00630 bja00640 bja00650: 1, 12
- bja00290 bja00650: 1, 6
- bja00310: 1, 4
- bja00670 bja00680: 1, 1
- bja00330 bja00471 bja00910: 1, 2
- bja00471: 1, 1
- bja00630 bja00680: 1, 3
- bja00280 bja00650: 1, 3
- bja00620 bja00630 bja00680 bja00710: 1, 1
- bja00720: 1, 1
- bja00030 bja00051 bja00680: 1, 2
- bja00030 bja00500 bja00520: 1, 1
- bja00680 bja00710 bja00720: 1, 1
- bja00020 bja00620 bja00710: 1, 1
- bja00230 bja00620 bja00710: 1, 1
- bja00040 bja00710: 1, 2
- bja00780: 1, 0
- bja00051  bja00710: 1, 1
- bja00290 bja00770: 1, 3

Biomass reaction Leave_R_BiomassShoot: 6.61575 Leave_5-OXOPROLINE [cytosol] + 61.1275 Leave_ASN [cytosol] + 3.10793 Leave_ATP [cytosol] + 64.2333 Leave_BETA-D-FRUCTOSE [cytosol] + 1272.3 Leave_CELLULOSE [cytosol] + 3.6856 Leave_CHLOROPHYLL-A [compartment p] + 2.03805 Leave_CHLOROPHYLL-B [compartment p] + 10.6663 Leave_CIT [cytosol] + 302.107 Leave_CONIFERYL-ALCOHOL [cytosol] + 28.5371 Leave_COUMARYL-ALCOHOL [cytosol] + 133.29 Leave_CPD-12513 [cytosol] + 25.4628 Leave_CPD-13118 [cytosol] + 3.10793 Leave_CTP [cytosol] + 123.08 Leave_Charged-ALA-tRNAs [cytosol] + 31.4001 Leave_Charged-ARG-tRNAs [cytosol] + 69.2437 Leave_Charged-ASN-tRNAs [cytosol] + 69.2557 Leave_Charged-ASP-tRNAs [cytosol] + 27.9809 Leave_Charged-CYS-tRNAs [cytosol] + 60.7199 Leave_Charged-GLN-tRNAs [cytosol] + 60.7299 Leave_Charged-GLT-tRNAs [cytosol] + 153.731 Leave_Charged-GLY-tRNAs [cytosol] + 30.3492 Leave_Charged-HIS-tRNAs [cytosol] + 4.92046 Leave_Charged-ILE-tRNAs [cytosol] + 48.9402 Leave_Charged-LEU-tRNAs [cytosol] + 67.7649 Leave_Charged-LYS-tRNAs [cytosol] + 22.72 Leave_Charged-MET-tRNAs [cytosol] + 53.3748 Leave_Charged-PHE-tRNAs [cytosol] + 36.9251 Leave_Charged-PRO-tRNAs [cytosol] + 64.7002 Leave_Charged-SER-tRNAs [cytosol] + 69.4208 Leave_Charged-THR-tRNAs [cytosol] + 45.5713 Leave_Charged-TRP-tRNAs [cytosol] + 54.069 Leave_Charged-TYR-tRNAs [cytosol] + 41.712 Leave_Charged-VAL-tRNAs [cytosol] + 7.74809 Leave_DATP [cytosol] + 4.74882 Leave_DCTP [cytosol] + 4.74882 Leave_DGTP [cytosol] + 65.5352 Leave_GDP-L-GALACTOSE [cytosol] + 211.182 Leave_GDP-MANNOSE [cytosol] + 51.8671 Leave_GLC [cytosol] + 98.9116 Leave_GLT [cytosol] + 14.8439 Leave_GLY [cytosol] + 3.10793 Leave_GTP [cytosol] + 3.09007 Leave_ILE [cytosol] + 3.77288 Leave_L-ASPARTATE [cytosol] + 76.7874 Leave_LINOLEIC_ACID [cytosol] + 52.6023 Leave_LINOLENIC_ACID [cytosol] + 18.9404 Leave_MAL [cytosol] + 24.2611 Leave_MYO-INOSITOL [cytosol] + 21.9899 Leave_OLEATE-CPD [cytosol] + 26.2313 Leave_PALMITATE [cytosol] + 8.878 Leave_PHE [cytosol] + 3.33163 Leave_PRO [cytosol] + 10.709 Leave_SER [cytosol] + 39.1782 Leave_SINAPYL-ALCOHOL [cytosol] + 871.481 Leave_STARCH [compartment p] + 12.5772 Leave_STEARIC_ACID [cytosol] + 92.5443 Leave_SUCROSE [cytosol] + 12.004 Leave_SUC [cytosol] + 5.28694 Leave_THR [cytosol] + 7.74809 Leave_TTP [cytosol] + 246.416 Leave_UDP-D-GALACTURONATE [cytosol] + 689.878 Leave_UDP-D-XYLOSE [cytosol] + 19.1496 Leave_UDP-L-RHAMNOSE [cytosol] + 3.10793 Leave_UTP [cytosol] + 10.6636 Leave_VAL [cytosol] + 1638.43 Leave_WATER [cytosol] => 123.08 Leave_ALA-tRNAs [cytosol] + 31.4001 Leave_ARG-tRNAs [cytosol] + 69.2437 Leave_ASN-tRNAs [cytosol] + 69.2557 Leave_ASP-tRNAs [cytosol] + 1.15345 Leave_BiomassShoot [cytosol] + 27.9809 Leave_CYS-tRNAs [cytosol] + 302.18 Leave_GDP [cytosol] + 60.7199 Leave_GLN-tRNAs [cytosol] + 60.7299 Leave_GLT-tRNAs [cytosol] + 153.731 Leave_GLY-tRNAs [cytosol] + 30.3492 Leave_HIS-tRNAs [cytosol] + 4.92046 Leave_ILE-tRNAs [cytosol] + 48.9402 Leave_LEU-tRNAs [cytosol] + 67.7649 Leave_LYS-tRNAs [cytosol] + 22.72 Leave_MET-tRNAs [cytosol] + 53.3748 Leave_PHE-tRNAs [cytosol] + 37.4253 Leave_PPI [cytosol] + 36.9251 Leave_PRO-tRNAs [cytosol] + 1819.48 Leave_PROTON [cytosol] + 64.7002 Leave_SER-tRNAs [cytosol] + 69.4208 Leave_THR-tRNAs [cytosol] + 45.5713 Leave_TRP-tRNAs [cytosol] + 54.069 Leave_TYR-tRNAs [cytosol] + 1088.73 Leave_UDP [cytosol] + 41.712 Leave_VAL-tRNAs [cytosol]

Biomass reaction Root_R_BiomassRoot: 4.99969 Root_5-OXOPROLINE + 33.9462 Root_ASN + 2.06158 Root_ATP + 156.207 Root_BETA-D-FRUCTOSE + 1619.31 Root_CELLULOSE + 19.6288 Root_CIT + 384.503 Root_CONIFERYL-ALCOHOL + 36.3202 Root_COUMARYL-ALCOHOL + 226.464 Root_CPD-12513 + 32.4075 Root_CPD-13118 + 2.06158 Root_CTP + 64.0845 Root_Charged-ALA-tRNAs + 12.2873 Root_Charged-ARG-tRNAs + 41.8196 Root_Charged-ASN-tRNAs + 41.8269 Root_Charged-ASP-tRNAs + 13.346 Root_Charged-CYS-tRNAs + 33.7071 Root_Charged-GLN-tRNAs + 33.7126 Root_Charged-GLT-tRNAs + 94.5239 Root_Charged-GLY-tRNAs + 12.6363 Root_Charged-HIS-tRNAs + 2.89698 Root_Charged-ILE-tRNAs + 29.2261 Root_Charged-LEU-tRNAs + 36.0533 Root_Charged-LYS-tRNAs + 10.8367 Root_Charged-MET-tRNAs + 28.5224 Root_Charged-PHE-tRNAs + 16.111 Root_Charged-PRO-tRNAs + 41.4576 Root_Charged-SER-tRNAs + 30.203 Root_Charged-THR-tRNAs + 23.7224 Root_Charged-TRP-tRNAs + 27.4733 Root_Charged-TYR-tRNAs + 19.836 Root_Charged-VAL-tRNAs + 11.1327 Root_DATP + 6.82329 Root_DCTP + 6.82329 Root_DGTP + 83.4091 Root_GDP-L-GALACTOSE + 268.779 Root_GDP-MANNOSE + 236.295 Root_GLC + 144.657 Root_GLT + 32.1207 Root_GLY + 2.06158 Root_GTP + 4.40206 Root_ILE + 6.1855 Root_L-ASPARTATE + 37.2618 Root_LINOLEIC_ACID + 25.5258 Root_LINOLENIC_ACID + 51.3531 Root_MAL + 34.4497 Root_MYO-INOSITOL + 10.6708 Root_OLEATE-CPD + 18.4652 Root_PALMITATE + 1.74502 Root_PHE + 4.14335 Root_PRO + 49.8636 Root_SINAPYL-ALCOHOL + 15.5415 Root_STEARIC_ACID + 202.218 Root_SUCROSE + 31.4883 Root_SUC + 8.73934 Root_THR + 11.1327 Root_TTP + 313.624 Root_UDP-D-GALACTURONATE + 878.034 Root_UDP-D-XYLOSE + 24.3725 Root_UDP-L-RHAMNOSE + 2.06158 Root_UTP + 15.2856 Root_VAL + 1306.31 Root_WATER => 64.0845 Root_ALA-tRNAs + 12.2873 Root_ARG-tRNAs + 41.8196 Root_ASN-tRNAs + 41.8269 Root_ASP-tRNAs + 1.08521 Root_BiomassRoot + 13.346 Root_CYS-tRNAs + 384.597 Root_GDP + 33.7071 Root_GLN-tRNAs + 33.7126 Root_GLT-tRNAs + 94.5239 Root_GLY-tRNAs + 12.6363 Root_HIS-tRNAs + 2.89698 Root_ILE-tRNAs + 29.2261 Root_LEU-tRNAs + 36.0533 Root_LYS-tRNAs + 10.8367 Root_MET-tRNAs + 28.5224 Root_PHE-tRNAs + 44.1585 Root_PPI + 16.111 Root_PRO-tRNAs + 1568.51 Root_PROTON + 41.4576 Root_SER-tRNAs + 30.203 Root_THR-tRNAs + 23.7224 Root_TRP-tRNAs + 27.4733 Root_TYR-tRNAs + 1442.49 Root_UDP + 19.836 Root_VAL-tRNAs